Sulfur metabolism in Acidovorax caeni R 24608
Subsystem of EMBL GEMs Acidovorax caeni R 24608, a genome-scale metabolic model of Acidovorax caeni R 24608. It holds 3 reactions and 5 genes.
The model file names no subsystems; reactions are grouped by the subsystem or pathway that their identifiers have in BiGG, VMH, KEGG or MetaCyc, so a group may be only a fragment of its pathway.

- Reduced FMN + O2 + Taurine → Aminoacetaldehyde + FMN + H+ + H2O + Sulfite in the cytosol. FMNH2 dependent monooxygenase, encoded by WP_054256526.1.
- Aminoacetaldehyde + H2O + NAD+ → Glycine + 2 H+ + NADH in the cytosol. Aminoacetaldehyde oxidation, encoded by WP_054255250.1 or WP_054257926.1.
- 5 H+ + 3 NADPH + Sulfite → 3 H2O + Hydrogen sulfide + 3 NADP+ in the cytosol. Sulfite reductase (NADPH2) (EC 1.8.1.2), encoded by WP_054255646.1 and WP_054257405.1.